bin_007 (David-Lee86/min-com-choc): L-methionine degradation I (to L-homocysteine)
Organism: an organism or community that the file does not name
3 reactions and 2 genes.

reaction | equation | compartment | EC | gene rule | PMID
S-ADENMETSYN-RXN: ATP:L-methione S-adenosyltransferase | ATP + L-methionine + H2O => S-adenosyl-L-methionine + phosphate + diphosphate | cytosol | - | bin_007_contig6_170933_172150_+ | -
RXN-7605 | S-adenosyl-L-methionine + a demethylated methyl donor => S-adenosyl-L-homocysteine + a methylated methyl donor + H+ | cytosol | - | - | -
ADENOSYLHOMOCYSTEINASE-RXN: S-Adenosyl-L-homocysteine hydrolase | S-adenosyl-L-homocysteine + H2O => L-homocysteine + adenosine | cytosol | - | bin_007_contig6_184261_185916_+ | -